AGORA2 Salmonella enterica subsp enterica serovar Typhimurium str T000240: Butanoate metabolism
Organism: Salmonella enterica subsp enterica serovar Typhimurium str T000240
11 reactions and 11 genes.

1. (S)-3-Hydroxybutanoyl-coa[c] 3-epimerase, EC 5.1.2.3
   (S)-3-hydroxybutanoyl-CoA(4-) <=> (R)-3-hydroxybutanoyl-CoA(4-)  (cytosol)
   Genes: (AX02_RS00540 or AX02_RS16725) or (AX02_RS16725 or AX02_RS00540)

2. (R)-3-Hydroxybutanoate:NAD+ oxidoreductase, EC 1.1.1.30
   (R)-3-hydroxybutyrate + NAD+ <=> Acetoacetate + H+ + NADH  (cytosol)
   Genes: AX02_RS19590

3. Acetyl-CoA:acetoacetyl-CoA transferase, reversible, EC 2.8.3.8
   Acetoacetyl-CoA + Acetate <=> Acetoacetate + Acetyl-CoA  (cytosol)
   Genes: AX02_RS10875 and AX02_RS10875

4. acetyl-CoA: 4-hydroxybutanoate CoA transferase, EC 2.8.3.-
   4-Hydroxybutanoate + Acetyl-CoA <=> 4-Hydroxybutyryl-CoA + Acetate  (cytosol)
   Genes: AX02_RS20700

5. Acetyl-CoA:butyrate-CoA transferase, reversible, EC 2.8.3.8
   Acetate + Butanoyl-CoA <=> Acetyl-CoA + Butyrate  (cytosol)
   Genes: AX02_RS10875 and AX02_RS10875

6. Glutaconyl-1-CoA carboxy-lyase
   Glutaconoyl-CoA <=> crotonoyl-CoA(4-) + CO2  (cytosol)
   Genes: WP_001180855.1

7. acyl-CoA dehydrogenase (butanoyl-CoA), EC 1.3.8.1
   crotonoyl-CoA(4-) + H+ + NADH <=> Butanoyl-CoA + NAD+  (cytosol)
   Genes: AX02_RS05435

8. glutaryl-CoA dehydrogenase, EC 1.3.8.6
   FAD + glutaryl-CoA(5-) + H+ => crotonoyl-CoA(4-) + CO2 + FADH2  (cytosol)

9. Hydroxymethylglutaryl-CoA lyase, EC 4.1.3.4
   Hydroxymethylglutaryl-CoA => Acetoacetate + Acetyl-CoA  (cytosol)
   Genes: AX02_RS20710

10. succinate-semialdehyde dehydrogenase (NAD), reversible, EC 1.2.1.16, 1.2.1.24
   H2O + NAD+ + Succinic semialdehyde <=> 2 H+ + NADH + Succinate  (cytosol)
   Genes: AX02_RS11745 or AX02_RS03355

11. succinate-semialdehyde dehydrogenase (NADP), reversible, EC 1.2.1.16
   H2O + NADP+ + Succinic semialdehyde <=> 2 H+ + NADPH + Succinate  (cytosol)
   Genes: AX02_RS18900

Genes: AX02_RS00540, AX02_RS16725, AX02_RS10875, AX02_RS20700, AX02_RS05435, AX02_RS19590, WP_001180855.1, AX02_RS20710, AX02_RS11745, AX02_RS03355, AX02_RS18900